AAA027M14Balanced (celawson87/reverseEcology): polyprenyl synthesis|Nonmevalonate Branch of Isoprenoid Biosynthesis|Isoprenoid Biosynthesis
Organism: an organism or community that the file does not name
7 reactions and 4 genes.

1. ATP: 4-(Cytidine 5'-diphospho)-2-C-methyl-D-erythritol, EC 2.7.1.148
   ATP + 4--cytidine5-diphospho-2-C-methyl-D-erythritol ⇌ ADP + 2-phospho-4--cytidine5-diphospho-2-C-methyl-D-erythritol  (cytoplasm)
   Genes: kb|g.236162.CDS.404

2. 2-Phospho-4-(cytidine 5'-diphospho)-2-C-methyl-D-erythritol, EC 4.6.1.12
   2-phospho-4--cytidine5-diphospho-2-C-methyl-D-erythritol ⇌ 2-C-methyl-D-erythritol2-4-cyclodiphosphate + CMP  (cytoplasm)
   Genes: kb|g.236162.CDS.781

3. 1-Deoxy-D-xylulose-5-phosphate isomeroreductase, EC 1.1.1.267
   NADP + 2-C-methyl-D-erythritol4-phosphate ⇌ H+ + NADPH + 1-deoxy-D-xylulose5-phosphate  (cytoplasm)
   Genes: kb|g.236162.CDS.635

4. isopentenyl-diphosphate:NAD(P)+ oxidoreductase, EC 1.17.1.2
   H+ + NADPH + 1-Hydroxy-2-methyl-2-butenyl 4-diphosphate → H2O + NADP + Isopentenyldiphosphate  (cytoplasm)
   Genes: kb|g.236162.CDS.437

5. dimethyallyl diphosphate:NADP+ oxidoreductase, EC 1.17.1.2
   H2O + NADP + DMAPP → H+ + NADPH + 1-Hydroxy-2-methyl-2-butenyl 4-diphosphate  (cytoplasm)
   Genes: kb|g.236162.CDS.437

6. 1-hydroxy-2-methyl-2-(E)-butenyl 4-diphosphate reductase (ipdp), EC 1.17.1.2
   H+ + NADH + 1-Hydroxy-2-methyl-2-butenyl 4-diphosphate → NAD + H2O + Isopentenyldiphosphate  (cytoplasm)
   Genes: kb|g.236162.CDS.437

7. 1-hydroxy-2-methyl-2-(E)-butenyl 4-diphosphate reductase (dmpp), EC 1.17.1.2
   H+ + NADH + 1-Hydroxy-2-methyl-2-butenyl 4-diphosphate → NAD + H2O + DMAPP  (cytoplasm)
   Genes: kb|g.236162.CDS.437